Benzoate degradation in Mitsuokella multacida (metagenomic species pangenome msp_0482)
Subsystem of Gut microbiome atlas model msp_0482, a genome-scale metabolic model of Mitsuokella multacida (metagenomic species pangenome msp_0482). It holds 4 reactions.
The model file names no subsystems; reactions are grouped by the subsystem or pathway that their identifiers have in BiGG, VMH, KEGG or MetaCyc, so a group may be only a fragment of its pathway.

- H+ + Glutaconyl-1-CoA -> CO2 + Crotonyl-CoA in the cytosol. Glutaconyl-1-CoA carboxy-lyase (EC 4.1.1.70), no gene assigned.
- 4-Carboxymuconolactone <-> H+ + 3-Carboxy-cis,cis-muconate in the cytosol. 2-Carboxy-2,5-dihydro-5-oxofuran-2-acetate lyase (decyclizing) (EC 5.5.1.2), no gene assigned.
- H+ + 4-Carboxymuconolactone <-> CO2 + 3-oxoadipate-enol-lactone in the cytosol. 4-Carboxymuconolactone carboxy-lyase (EC 4.1.1.44), no gene assigned.
- 4-Carboxy-4-hydroxy-2-oxoadipate <-> H2O + 4-Oxalomesaconate in the cytosol. 2-Hydroxy-4-oxobutane-1,2,4-tricarboxylate 2,3-hydro-lyase (EC 4.2.1.83), no gene assigned.